A KEGG organism pathway
Organism: Dehalobacter sp. CP (Prokaryotes > Bacteria > Clostridia > Dehalobacter)
The steps and any description are KEGG's general ones. This genome's genes are matched to them by orthology.
Only part of this genome's gene assignments is listed here.

Reaction sequence 1 (genes listed for only part of it):
1) CO2 => CO. CO + H2O + 2 Oxidized ferredoxin <=> CO2 + 2 Reduced ferredoxin + 2 H+ (R07157, EC 1.2.7.4). Catalysed by anaerobic carbon-monoxide dehydrogenase catalytic subunit: cooS (AAH944_00425).
2) From the substrate of step 1: CO2 => Formate. Formate + NADP+ <=> CO2 + NADPH + H+ (R00134, EC 1.17.1.10). Catalysed by formate dehydrogenase (NADP+) alpha subunit: fdhF (AAH944_03305).
3) Formate + Tetrahydrofolate => 10-Formyltetrahydrofolate. Reaction R00943.
4) 10-Formyltetrahydrofolate => 5,10-Methenyltetrahydrofolate. Reaction R01655.
5) 5,10-Methenyltetrahydrofolate => 5,10-Methylenetetrahydrofolate. Reaction R01220.
6) 5,10-Methylenetetrahydrofolate => 5-Methyltetrahydrofolate. Reaction R07168.
7) CO + 5-Methyltetrahydrofolate => Tetrahydrofolate + Acetyl-CoA. 5-Methyltetrahydrofolate + Co(I) corrinoid protein + H+ <=> Methyl-Co(III) corrinoid protein + Tetrahydrofolate (R02289, EC 2.1.1.258). Catalysed by 5-methyltetrahydrofolate corrinoid/iron sulfur protein methyltransferase: AAH944_00435. Then: Acetyl-CoA + Co(I) corrinoid protein + H+ <=> CO + Methyl-Co(III) corrinoid protein + CoA (R08433, EC 2.3.1.169). Catalysed by acetyl-CoA synthase: acsB (AAH944_00395). Alternatively: Tetrahydrofolate + Acetyl-CoA <=> 5-Methyltetrahydrofolate + CoA + CO (R10243, EC 2.1.1.258, 2.3.1.169). Catalysed by acetyl-CoA decarbonylase/synthase, CODH/ACS complex subunit delta: acsD (AAH944_00410); acetyl-CoA decarbonylase/synthase, CODH/ACS complex subunit gamma: acsC (AAH944_00405); acetyl-CoA synthase: acsB; 5-methyltetrahydrofolate corrinoid/iron sulfur protein methyltransferase: AAH944_00435.

Further reactions:
Acetyl-CoA => Malonyl-CoA. ATP + Acetyl-CoA + HCO3- <=> ADP + Orthophosphate + Malonyl-CoA (R00742, EC 6.4.1.2). Catalysed by acetyl-CoA carboxylase carboxyl transferase subunit alpha: AAH944_13025; acetyl-CoA carboxylase carboxyl transferase subunit beta: accD (AAH944_13030); acetyl-CoA carboxylase biotin carboxyl carrier protein: accB (AAH944_13045).
Fumarate <=> (S)-Malate. (S)-Malate <=> Fumarate + H2O (R01082, EC 4.2.1.2). Catalysed by fumarate hydratase subunit alpha: AAH944_12620.
Acetyl-CoA => Pyruvate. 2 Reduced ferredoxin + Acetyl-CoA + CO2 + 2 H+ <=> 2 Oxidized ferredoxin + Pyruvate + CoA (R01196, EC 1.2.7.1, 1.2.7.11). Catalysed by 2-oxoglutarate/2-oxoacid ferredoxin oxidoreductase subunit alpha: vorB (AAH944_08525); pyruvate-ferredoxin/flavodoxin oxidoreductase: nifJ (AAH944_00330), nifJ (AAH944_13150).
Acetyl-CoA => Pyruvate. Pyruvate + CoA + Oxidized flavodoxin <=> Acetyl-CoA + CO2 + Reduced flavodoxin (R10866, EC 1.2.8.1). Catalysed by pyruvate-ferredoxin/flavodoxin oxidoreductase: nifJ.
Pyruvate => Phosphoenolpyruvate. ATP + Pyruvate + Orthophosphate <=> AMP + Phosphoenolpyruvate + Diphosphate (R00206, EC 2.7.9.1). Catalysed by pyruvate, orthophosphate dikinase: ppdK (AAH944_12045).
Succinyl-CoA => 2-Oxoglutarate. 2 Reduced ferredoxin + Succinyl-CoA + CO2 + 2 H+ <=> 2 Oxidized ferredoxin + 2-Oxoglutarate + CoA (R01197, EC 1.2.7.11, 1.2.7.3). Catalysed by 2-oxoglutarate/2-oxoacid ferredoxin oxidoreductase subunit alpha: vorB.
Acetyl phosphate <=> Acetate. ATP + Acetate <=> ADP + Acetyl phosphate (R00315, EC 2.7.2.1). Catalysed by acetate kinase: AAH944_04540.

The pathway described above: Carbon fixation pathways in prokaryotes - Dehalobacter sp. CP
KEGG pathway deha00720
Class: Metabolism > Energy metabolism

Modules complete in this genome:
Reductive acetyl-CoA pathway (Wood-Ljungdahl pathway) (M00377)
Phosphate acetyltransferase-acetate kinase pathway, acetyl-CoA => acetate (M00579)
